Cardiolipin Biosynthesis CL(18:0/22:5(4Z,7Z,10Z,13Z,16Z)/18:2(9Z,12Z)/18:0) (SMP0069756, PW070770)

Organism: Mus musculus
Category: Metabolic

Description:
Cardiolipin (CL) is an important component of the inner mitochondrial membrane where it constitutes about 20% of the total lipid composition. It is essential for the optimal function of numerous enzymes that are involved in mitochondrial energy metabolism (Wikipedia). Cardiolipin biosynthesis occurs mainly in the mitochondria, but there also exists an alternative synthesis route for CDP-diacylglycerol that takes place in the endoplasmic reticulum. This second route may supplement this pathway. All membrane-localized enzymes are coloured dark green in the image. First, dihydroxyacetone phosphate (or glycerone phosphate) from glycolysis is used by the cytosolic enzyme glycerol-3-phosphate dehydrogenase [NAD(+)] to synthesize sn-glycerol 3-phosphate. Second, the mitochondrial outer membrane enzyme glycerol-3-phosphate acyltransferase esterifies an acyl-group to the sn-1 position of sn-glycerol 3-phosphate to form 1-acyl-sn-glycerol 3-phosphate (lysophosphatidic acid or LPA). Third, the enzyme 1-acyl-sn-glycerol-3-phosphate acyltransferase converts LPA into phosphatidic acid (PA or 1,2-diacyl-sn-glycerol 3-phosphate) by esterifying an acyl-group to the sn-2 position of the glycerol backbone. PA is then transferred to the inner mitochondrial membrane to continue cardiolipin synthesis. Fourth, magnesium-dependent phosphatidate cytidylyltransferase catalyzes the conversion of PA into CDP-diacylglycerol. Fifth, CDP-diacylglycerol--glycerol-3-phosphate 3-phosphatidyltransferase synthesizes phosphatidylglycerophosphate (PGP). Sixth, phosphatidylglycerophosphatase and protein-tyrosine phosphatase dephosphorylates PGP to form phosphatidylglycerol (PG). Last, cardiolipin synthase catalyzes the synthesis of cardiolipin by transferring a phosphatidyl group from a second CDP-diacylglycerol to PG. It requires a divalent metal cation cofactor.

Proteins:
Glycerol-3-phosphate acyltransferase 1, mitochondrial (Gpam, Q61586); Phosphatidylglycerophosphatase and protein-tyrosine phosphatase 1 (Ptpmt1, Q66GT5); CDP-diacylglycerol--glycerol-3-phosphate 3-phosphatidyltransferase, mitochondrial (Pgs1, Q8BHF7); Phosphatidate cytidylyltransferase 2 (Cds2, Q99L43); 1-acyl-sn-glycerol-3-phosphate acyltransferase epsilon (Agpat5, Q9D1E8); Cardiolipin synthase (CMP-forming) (Crls1, Q80ZM8); Glycerol-3-phosphate dehydrogenase [NAD(+)], cytoplasmic (Gpd1, P13707)

Metabolites:
CDP-DG(18:0/22:5(4Z,7Z,10Z,13Z,16Z)); CDP-DG(18:2(9Z,12Z)/18:0); CL(18:0/22:5(4Z,7Z,10Z,13Z,16Z)/18:2(9Z,12Z)/18:0); Coenzyme A; Cytidine monophosphate; Cytidine triphosphate; Dihydroxyacetone phosphate; Glycerol 3-phosphate; Hydrogen Ion; LPA(18:0/0:0); NAD; NADH; Osbondoyl-CoA; PA(18:0/22:5(4Z,7Z,10Z,13Z,16Z)); PG(18:0/22:5(4Z,7Z,10Z,13Z,16Z)); PGP(18:0/22:5(4Z,7Z,10Z,13Z,16Z)); Phosphate; Pyrophosphate; Stearoyl-CoA; Water

Reactions and transport:
1. NADH + Dihydroxyacetone phosphate + Hydrogen Ion => NAD + Glycerol 3-phosphate; catalyst: Glycerol-3-phosphate dehydrogenase [NAD(+)], cytoplasmic (Gpd1)
2. Stearoyl-CoA + Glycerol 3-phosphate => Coenzyme A + LPA(18:0/0:0); catalyst: Glycerol-3-phosphate acyltransferase 1, mitochondrial (Gpam)
3. Osbondoyl-CoA + LPA(18:0/0:0) => Coenzyme A + PA(18:0/22:5(4Z,7Z,10Z,13Z,16Z)); catalyst: 1-acyl-sn-glycerol-3-phosphate acyltransferase epsilon (Agpat5)
4. Transport: PA(18:0/22:5(4Z,7Z,10Z,13Z,16Z)) [Mitochondrial Outer Membrane] => PA(18:0/22:5(4Z,7Z,10Z,13Z,16Z)) [Mitochondrial Inner Membrane]
5. Cytidine triphosphate + PA(18:0/22:5(4Z,7Z,10Z,13Z,16Z)) => CDP-DG(18:0/22:5(4Z,7Z,10Z,13Z,16Z)) + Pyrophosphate; catalyst: Phosphatidate cytidylyltransferase 2 (Cds2); EC 2.7.7.41
6. CDP-DG(18:0/22:5(4Z,7Z,10Z,13Z,16Z)) + Glycerol 3-phosphate => Cytidine monophosphate + PGP(18:0/22:5(4Z,7Z,10Z,13Z,16Z)); catalyst: CDP-diacylglycerol--glycerol-3-phosphate 3-phosphatidyltransferase, mitochondrial (Pgs1); EC 2.7.8.5
7. Water + PGP(18:0/22:5(4Z,7Z,10Z,13Z,16Z)) => PG(18:0/22:5(4Z,7Z,10Z,13Z,16Z)) + Phosphate; catalyst: Phosphatidylglycerophosphatase and protein-tyrosine phosphatase 1 (Ptpmt1)
8. PG(18:0/22:5(4Z,7Z,10Z,13Z,16Z)) + CDP-DG(18:2(9Z,12Z)/18:0) => Cytidine monophosphate + CL(18:0/22:5(4Z,7Z,10Z,13Z,16Z)/18:2(9Z,12Z)/18:0); catalyst: Cardiolipin synthase (CMP-forming) (Crls1)

Linked pathways:
Glycolysis via Dihydroxyacetone phosphate